# De Novo Triacylglycerol Biosynthesis TG(20:0/18:1(9Z)/18:1(9Z)) (SMP0152758)

Organism: Bos taurus
Category: Metabolite Pathway / Metabolic
Propagated by homology from SMP0019096

## Description
A triglyceride (TG, triacylglycerol, TAG, or triacylglyceride) is an ester derived from glycerol and three fatty acids. Triglycerides are the main constituents of body fat in humans and other animals, as well as vegetable fat. They are also present in the blood to enable the bidirectional transference of adipose fat and blood glucose from the liver, and are a major component of human skin oils. (Wikipedia) De novo biosynthesis of triglycerides is also known as the phosphatidic acid pathway, and it is mainly associated with the liver and adipose tissue. All membrane-localized enzymes are coloured dark green in the image. First, dihydroxyacetone phosphate (or glycerone phosphate) from glycolysis is used by the cytosolic enzyme glycerol-3-phosphate dehydrogenase [NAD(+)] to synthesize sn-glycerol 3-phosphate. Second, the mitochondrial outer membrane enzyme glycerol-3-phosphate acyltransferase esterifies an acyl-group to the sn-1 position of sn-glycerol 3-phosphate to form 1-acyl-sn-glycerol 3-phosphate (lysophosphatidic acid or LPA). The next three steps are localized to the endoplasmic reticulum membrane. The enzyme 1-acyl-sn-glycerol-3-phosphate acyltransferase converts LPA into phosphatidic acid (1,2-diacyl-sn-glycerol 3-phosphate) by esterifying an acyl-group to the sn-2 position of the glycerol backbone. Next, magnesium-dependent phosphatidate phosphatase catalyzes the conversion of phosphatidic acid into diacylglycerol. Last, the enzyme diacylglycerol O-acyltransferase synthesizes triacylglycerol from diacylglycerol and a fatty acyl-CoA.

## Reactions among these elements
1. Dihydroxyacetone phosphate + NADH => Glycerol 3-phosphate + NAD; catalyst: Glycerol-3-phosphate dehydrogenase [NAD(+)], cytoplasmic (GPD1)
2. Eicosanoyl-CoA + Glycerol 3-phosphate => Coenzyme A + LysoPA(20:0/0:0); catalyst: Glycerol-3-phosphate acyltransferase (GNPAT)
3. LysoPA(20:0/0:0) + Oleoyl-CoA => Coenzyme A + PA(20:0/18:1(9Z)); catalyst: 1-Acyl-sn-glycerol-3-phosphate acyltransferase
4. PA(20:0/18:1(9Z)) + Water => DG(20:0/18:1(9Z)/0:0) + Phosphate; catalyst: Phosphatidate phosphatase
5. DG(20:0/18:1(9Z)/0:0) + Oleoyl-CoA => TG(20:0/18:1(9Z)/18:1(9Z)) + Coenzyme A; catalyst: Diacylglycerol O-acyltransferase

## Proteins
Glycerol-3-phosphate dehydrogenase [NAD(+)], cytoplasmic (GPD1, Q5EA88)

## Metabolites
Coenzyme A; DG(20:0/18:1(9Z)/0:0); Dihydroxyacetone phosphate; Eicosanoyl-CoA; Glycerol 3-phosphate; Hydrogen Ion; LysoPA(20:0/0:0); NAD; NADH; Oleoyl-CoA; PA(20:0/18:1(9Z)); Phosphate; TG(20:0/18:1(9Z)/18:1(9Z)); Water

## References
PMID 16305752, PMID 16276094, PMID 11860120, PMID 19393038, PMID 11827942, PMID 12077321